AGORA2 Yersinia enterocolitica subsp enterocolitica 8081: Fatty acid synthesis
Organism: Yersinia enterocolitica subsp enterocolitica 8081
136 reactions and 15 genes.

1. 3-oxoacyl-[acyl-carrier-protein] synthase (n-C12:1), EC 2.3.1.41
   cis-dec-3-enoyl-[acyl-carrier protein] (n-C10:1) + H+ + Malonyl-[acyl-carrier protein] => 3-oxo-cis-dodec-5-enoyl-[acyl-carrier protein] + acyl carrier protein + CO2  (cytosol)

2. 3-oxoacyl-[acyl-carrier-protein] synthase (n-C16:1), EC 2.3.1.41
   H+ + Malonyl-[acyl-carrier protein] + cis-tetradec-7-enoyl-[acyl-carrier protein] (n-C14:1) => 3-oxo-cis-palm-9-eoyl-[acyl-carrier protein] + acyl carrier protein + CO2  (cytosol)

3. 3-oxoacyl-[acyl-carrier-protein] synthase (n-C18:1), EC 2.3.1.41
   H+ + cis-hexadec-9-enoyl-[acyl-carrier protein] (n-C16:1) + Malonyl-[acyl-carrier protein] => 3-oxo-cis-vacc-11-enoyl-[acyl-carrier protein] + acyl carrier protein + CO2  (cytosol)

4. 2-methylpropionyl-ACPmalonyl-[acyl-carrier-protein] C-acyltransferase (decarboxylating), EC 2.3.1.41
   2-methylpropionyl-ACP,isobutyryl-ACP + H+ + Malonyl-[acyl-carrier protein] => 4-methyl-3-oxo-pentanoyl-ACP + acyl carrier protein + CO2  (cytosol)
   Genes: (g.26596.CDS.1910 or g.26596.CDS.1422 or g.26596.CDS.310) and g.26596.CDS.1049
   MetaNetX MNXR47568

5. 4-methyl-3-oxo-pentanoyl-ACPNADP+ oxidoreductase, EC 1.1.1.100
   4-methyl-3-oxo-pentanoyl-ACP + H+ + NADPH <=> 4-methyl-3-hydroxy-pentanoyl-ACP + NADP+  (cytosol)
   Genes: g.26596.CDS.458 or g.26596.CDS.1944 or g.26596.CDS.155
   MetaNetX MNXR27684

6. 3-methylbutanoyl-ACPmalonyl-[acyl-carrier-protein] C-acyltransferase (decarboxylating), EC 2.3.1.41
   3-methylbutanoyl-ACP,isovaleryl-ACP + H+ + Malonyl-[acyl-carrier protein] => 5-methyl-3-oxo-hexanoyl-ACP + acyl carrier protein + CO2  (cytosol)
   Genes: g.26596.CDS.1049 and (g.26596.CDS.1422 or g.26596.CDS.310 or g.26596.CDS.1910)
   MetaNetX MNXR47561

7. 5-methyl-3-oxo-hexanoyl-ACPNADP+ oxidoreductase, EC 1.1.1.100
   5-methyl-3-oxo-hexanoyl-ACP + H+ + NADPH <=> 5-methyl-3-hydroxy-hexanoyl-ACP + NADP+  (cytosol)
   Genes: g.26596.CDS.458 or g.26596.CDS.155 or g.26596.CDS.1944
   MetaNetX MNXR27659

8. 5-methyl-3-hydroxy-hexanoyl-ACP hydro-lyase, EC 4.2.1.59
   5-methyl-3-hydroxy-hexanoyl-ACP => 5-methyl-trans-hex-2-enoyl-ACP + H2O  (cytosol)
   MetaNetX MNXR27660

9. 5mthex2eACP[c][e]:nad[c]P+ oxidoreductase (A-specific), EC 1.3.1.10
   5-methyl-trans-hex-2-enoyl-ACP + H+ + NADPH => 5-methyl-hexanoyl-ACP + NADP+  (cytosol)
   Genes: g.26596.CDS.2825
   MetaNetX MNXR27661

10. 5-methyl-hexanoyl-ACPmalonyl-[acyl-carrier-protein] C-acyltransferase (decarboxylating), EC 2.3.1.41
   5-methyl-hexanoyl-ACP + H+ + Malonyl-[acyl-carrier protein] => 7-methyl-3-oxo-octanoyl-ACP + acyl carrier protein + CO2  (cytosol)
   Genes: (g.26596.CDS.1910 or g.26596.CDS.1422 or g.26596.CDS.310) and g.26596.CDS.1049
   MetaNetX MNXR47562

11. 7-methyl-3-oxo-octanoyl-ACPNADP+ oxidoreductase, EC 1.1.1.100
   7-methyl-3-oxo-octanoyl-ACP + H+ + NADPH <=> 7-methyl-3-hydroxy-octanoyl-ACP + NADP+  (cytosol)
   Genes: g.26596.CDS.458 or g.26596.CDS.1944 or g.26596.CDS.155
   MetaNetX MNXR27663

12. 7-methyl-3-hydroxy-octanoyl-ACP hydro-lyase, EC 4.2.1.59
   7-methyl-3-hydroxy-octanoyl-ACP => 7-methyl-trans-oct-2-enoyl-ACP + H2O  (cytosol)
   MetaNetX MNXR27664

13. 7mtoct2eACP[c][e]:nad[c]P+ oxidoreductase (A-specific), EC 1.3.1.10
   7-methyl-trans-oct-2-enoyl-ACP + H+ + NADPH => 7-methyl-octanoyl-ACP + NADP+  (cytosol)
   Genes: g.26596.CDS.2825
   MetaNetX MNXR27665

14. 7-methyl-octanoyl-ACPmalonyl-[acyl-carrier-protein] C-acyltransferase (decarboxylating), EC 2.3.1.41
   7-methyl-octanoyl-ACP + H+ + Malonyl-[acyl-carrier protein] => 9-methyl-3-oxo-decanoyl-ACP + acyl carrier protein + CO2  (cytosol)
   Genes: g.26596.CDS.1049 and (g.26596.CDS.1910 or g.26596.CDS.310 or g.26596.CDS.1422)
   MetaNetX MNXR47563

15. 9-methyl-3-oxo-decanoyl-ACPNADP+ oxidoreductase, EC 1.1.1.100
   9-methyl-3-oxo-decanoyl-ACP + H+ + NADPH <=> 9-methyl-3-hydroxy-decanoyl-ACP + NADP+  (cytosol)
   Genes: g.26596.CDS.458 or g.26596.CDS.155 or g.26596.CDS.1944
   MetaNetX MNXR27667

16. 9-methyl-3-hydroxy-decanoyl-ACP hydro-lyase, EC 4.2.1.59
   9-methyl-3-hydroxy-decanoyl-ACP => 9-methyl-trans-dec-2-enoyl-ACP + H2O  (cytosol)
   MetaNetX MNXR27668

17. 9mtdec2eACP[c][e]:nad[c]P+ oxidoreductase (A-specific, EC 1.3.1.10
   9-methyl-trans-dec-2-enoyl-ACP + H+ + NADPH => 9-methyl-decanoyl-ACP + NADP+  (cytosol)
   Genes: g.26596.CDS.2825
   MetaNetX MNXR27669

18. 9-methyl-decanoyl-ACPmalonyl-[acyl-carrier-protein] C-acyltransferase (decarboxylating), EC 2.3.1.41
   9-methyl-decanoyl-ACP + H+ + Malonyl-[acyl-carrier protein] => 11-methyl-3-oxo-dodecanoyl-ACP + acyl carrier protein + CO2  (cytosol)
   Genes: (g.26596.CDS.1910 or g.26596.CDS.310 or g.26596.CDS.1422) and g.26596.CDS.1049
   MetaNetX MNXR47564

19. 11-methyl-3-oxo-dodecanoyl-ACPNADP+ oxidoreductase, EC 1.1.1.100
   11-methyl-3-oxo-dodecanoyl-ACP + H+ + NADPH <=> 11-methyl-3-hydroxy-dodecanoyl-ACP + NADP+  (cytosol)
   Genes: g.26596.CDS.458 or g.26596.CDS.1944 or g.26596.CDS.155
   MetaNetX MNXR27671

20. 11-methyl-3-hydroxy-dodecanoyl-ACP hydro-lyase, EC 4.2.1.59
   11-methyl-3-hydroxy-dodecanoyl-ACP => 11-methyl-trans-dodec-2-enoyl-ACP + H2O  (cytosol)
   MetaNetX MNXR27672

21. 11mtddec2eACP[c][e]:nad[c]P+ oxidoreductase (A-specific), EC 1.3.1.10
   11-methyl-trans-dodec-2-enoyl-ACP + H+ + NADPH => 11-methyl-dodecanoyl-ACP + NADP+  (cytosol)
   Genes: g.26596.CDS.2825
   MetaNetX MNXR27673

22. 11-methyl-dodecanoyl-ACPmalonyl-[acyl-carrier-protein] C-acyltransferase (decarboxylating), EC 2.3.1.41
   11-methyl-dodecanoyl-ACP + H+ + Malonyl-[acyl-carrier protein] => 13-methyl-3-oxo-tetra-decanoyl-ACP + acyl carrier protein + CO2  (cytosol)
   Genes: (g.26596.CDS.1910 or g.26596.CDS.310 or g.26596.CDS.1422) and g.26596.CDS.1049
   MetaNetX MNXR47565

23. 13-methyl-3-oxo-tetra-decanoyl-ACPNADP+ oxidoreductase, EC 1.1.1.100
   13-methyl-3-oxo-tetra-decanoyl-ACP + H+ + NADPH <=> 13-methyl-3-hydroxy-tetra-decanoyl-ACP + NADP+  (cytosol)
   Genes: g.26596.CDS.1944 or g.26596.CDS.155 or g.26596.CDS.458
   MetaNetX MNXR27675

24. 13-methyl-3-hydroxy-tetra-decanoyl-ACP hydro-lyase, EC 4.2.1.59
   13-methyl-3-hydroxy-tetra-decanoyl-ACP => 13-methyl-trans-tetra-dec-2-enoyl-ACP + H2O  (cytosol)
   MetaNetX MNXR27676

25. 13mtmrs2eACP[c][e]:nad[c]P+ oxidoreductase (A-specific), EC 1.3.1.10
   13-methyl-trans-tetra-dec-2-enoyl-ACP + H+ + NADPH => 13-methyl-tetra-decanoyl-ACP + NADP+  (cytosol)
   Genes: g.26596.CDS.2825
   MetaNetX MNXR27677

26. 13-methyl-tetra-decanoyl-ACPmalonyl-[acyl-carrier-protein] C-acyltransferase (decarboxylating), EC 2.3.1.41
   13-methyl-tetra-decanoyl-ACP + H+ + Malonyl-[acyl-carrier protein] => 15-methyl-3-oxo-hexa-decanoyl-ACP + acyl carrier protein + CO2  (cytosol)
   Genes: g.26596.CDS.1049 and (g.26596.CDS.310 or g.26596.CDS.1422 or g.26596.CDS.1910)
   MetaNetX MNXR47566

27. 15-methyl-3-oxo-hexa-decanoyl-ACPNADP+ oxidoreductase, EC 1.1.1.100
   15-methyl-3-oxo-hexa-decanoyl-ACP + H+ + NADPH <=> 15-methyl-3-hydroxy-hexa-decanoyl-ACP + NADP+  (cytosol)
   Genes: g.26596.CDS.458 or g.26596.CDS.1944 or g.26596.CDS.155
   MetaNetX MNXR27679

28. 15-methyl-3-hydroxy-hexa-decanoyl-ACP hydro-lyase, EC 4.2.1.59
   15-methyl-3-hydroxy-hexa-decanoyl-ACP => 15-methyl-trans-hexa-dec-2-enoyl-ACP + H2O  (cytosol)
   MetaNetX MNXR27680

29. 15mtpalm2eACP[c][e]:nad[c]P+ oxidoreductase (A-specific), EC 1.3.1.10
   15-methyl-trans-hexa-dec-2-enoyl-ACP + H+ + NADPH => 15-methyl-hexa-decanoyl-ACP + NADP+  (cytosol)
   Genes: g.26596.CDS.2825
   MetaNetX MNXR27681

30. 4-methyl-3-oxo-hexanoyl-ACPmalonyl-[acyl-carrier-protein] C-acyltransferase (decarboxylating), EC 2.3.1.41
   2-methylbutanoyl-ACP,2-methylbutyryl-ACP + H+ + Malonyl-[acyl-carrier protein] => 4-methyl-3-oxo-hexanoyl-ACP + acyl carrier protein + CO2  (cytosol)
   Genes: g.26596.CDS.1049 and (g.26596.CDS.1910 or g.26596.CDS.1422 or g.26596.CDS.310)
   MetaNetX MNXR47554

31. 4-methyl-3-oxo-hexanoyl-ACPNADP+ oxidoreductase, EC 1.1.1.100
   4-methyl-3-oxo-hexanoyl-ACP + H+ + NADPH <=> 4-methyl-3-hydroxy-hexanoyl-ACP + NADP+  (cytosol)
   Genes: g.26596.CDS.155 or g.26596.CDS.1944 or g.26596.CDS.458
   MetaNetX MNXR27634

32. 4-methyl-3-hydroxy-hexanoyl-ACP hydro-lyase, EC 4.2.1.59
   4-methyl-3-hydroxy-hexanoyl-ACP => 4-methyl-trans-hex-2-enoyl-ACP + H2O  (cytosol)
   MetaNetX MNXR27635

33. 4mthex2eACP[c][e]:nad[c]P+ oxidoreductase (A-specific), EC 1.3.1.10
   4-methyl-trans-hex-2-enoyl-ACP + H+ + NADPH => 4-methyl-hexanoyl-ACP + NADP+  (cytosol)
   Genes: g.26596.CDS.2825
   MetaNetX MNXR27636

34. 4-methyl-hexanoyl-ACPmalonyl-[acyl-carrier-protein] C-acyltransferase (decarboxylating), EC 2.3.1.41
   4-methyl-hexanoyl-ACP + H+ + Malonyl-[acyl-carrier protein] => 6-methyl-3-oxo-octanoyl-ACP + acyl carrier protein + CO2  (cytosol)
   Genes: g.26596.CDS.1049 and (g.26596.CDS.1910 or g.26596.CDS.310 or g.26596.CDS.1422)
   MetaNetX MNXR47555

35. 6-methyl-3-oxo-octanoyl-ACPNADP+ oxidoreductase, EC 1.1.1.100
   6-methyl-3-oxo-octanoyl-ACP + H+ + NADPH <=> 6-methyl-3-hydroxy-octanoyl-ACP + NADP+  (cytosol)
   Genes: g.26596.CDS.155 or g.26596.CDS.1944 or g.26596.CDS.458
   MetaNetX MNXR27638

36. 6-methyl-3-hydroxy-octanoyl-ACP hydro-lyase, EC 4.2.1.59
   6-methyl-3-hydroxy-octanoyl-ACP => 6-methyl-trans-oct-2-enoyl-ACP + H2O  (cytosol)
   MetaNetX MNXR27639

37. 6mtoct2eACP[c][e]:nad[c]P+ oxidoreductase (A-specific), EC 1.3.1.10
   6-methyl-trans-oct-2-enoyl-ACP + H+ + NADPH => 6-methyl-octanoyl-ACP + NADP+  (cytosol)
   Genes: g.26596.CDS.2825
   MetaNetX MNXR27640

38. 6-methyl-octanoyl-ACPmalonyl-[acyl-carrier-protein] C-acyltransferase (decarboxylating), EC 2.3.1.41
   6-methyl-octanoyl-ACP + H+ + Malonyl-[acyl-carrier protein] => 8-methyl-3-oxo-decanoyl-ACP + acyl carrier protein + CO2  (cytosol)
   Genes: g.26596.CDS.1049 and (g.26596.CDS.310 or g.26596.CDS.1422 or g.26596.CDS.1910)
   MetaNetX MNXR47556

39. 8-methyl-3-oxo-decanoyl-ACPNADP+ oxidoreductase, EC 1.1.1.100
   8-methyl-3-oxo-decanoyl-ACP + H+ + NADPH <=> 8-methyl-3-hydroxy-decanoyl-ACP + NADP+  (cytosol)
   Genes: g.26596.CDS.458 or g.26596.CDS.1944 or g.26596.CDS.155
   MetaNetX MNXR27642

40. 8-methyl-3-hydroxy-decanoyl-ACP hydro-lyase, EC 4.2.1.59
   8-methyl-3-hydroxy-decanoyl-ACP => 8-methyl-trans-dec-2-enoyl-ACP + H2O  (cytosol)
   MetaNetX MNXR27643

41. 8mtdec2eACP[c][e]:nad[c]P+ oxidoreductase (A-specific), EC 1.3.1.10
   8-methyl-trans-dec-2-enoyl-ACP + H+ + NADPH => 8-methyl-decanoyl-ACP + NADP+  (cytosol)
   Genes: g.26596.CDS.2825
   MetaNetX MNXR27644

42. 8-methyl-decanoyl-ACPmalonyl-[acyl-carrier-protein] C-acyltransferase (decarboxylating), EC 2.3.1.41
   8-methyl-decanoyl-ACP + H+ + Malonyl-[acyl-carrier protein] => 10-methyl-3-oxo-dodecanoyl-ACP + acyl carrier protein + CO2  (cytosol)
   Genes: g.26596.CDS.1049 and (g.26596.CDS.1422 or g.26596.CDS.310 or g.26596.CDS.1910)
   MetaNetX MNXR47557

43. 10-methyl-3-oxo-dodecanoyl-ACPNADP+ oxidoreductase, EC 1.1.1.100
   10-methyl-3-oxo-dodecanoyl-ACP + H+ + NADPH <=> 10-methyl-3-hydroxy-dodecanoyl-ACP + NADP+  (cytosol)
   Genes: g.26596.CDS.155 or g.26596.CDS.1944 or g.26596.CDS.458
   MetaNetX MNXR27646

44. 10-methyl-3-hydroxy-dodecanoyl-ACP hydro-lyase, EC 4.2.1.59
   10-methyl-3-hydroxy-dodecanoyl-ACP => 10-methyl-trans-dodec-2-enoyl-ACP + H2O  (cytosol)
   MetaNetX MNXR27647

45. 10mtddec2eACP[c][e]:nad[c]P+ oxidoreductase (A-specific), EC 1.3.1.10
   10-methyl-trans-dodec-2-enoyl-ACP + H+ + NADPH => 10-methyl-dodecanoyl-ACP + NADP+  (cytosol)
   Genes: g.26596.CDS.2825
   MetaNetX MNXR27648

46. 10-methyl-dodecanoyl-ACPmalonyl-[acyl-carrier-protein] C-acyltransferase (decarboxylating), EC 2.3.1.41
   10-methyl-dodecanoyl-ACP + H+ + Malonyl-[acyl-carrier protein] => 12-methyl-3-oxo-tetra-decanoyl-ACP + acyl carrier protein + CO2  (cytosol)
   Genes: (g.26596.CDS.1910 or g.26596.CDS.310 or g.26596.CDS.1422) and g.26596.CDS.1049
   MetaNetX MNXR47558

47. 12-methyl-3-oxo-tetra-decanoyl-ACPNADP+ oxidoreductase, EC 1.1.1.100
   12-methyl-3-oxo-tetra-decanoyl-ACP + H+ + NADPH <=> 12-methyl-3-hydroxy-tetra-decanoyl-ACP + NADP+  (cytosol)
   Genes: g.26596.CDS.458 or g.26596.CDS.155 or g.26596.CDS.1944
   MetaNetX MNXR27650

48. 12-methyl-3-hydroxy-tetra-decanoyl-ACP hydro-lyase, EC 4.2.1.59
   12-methyl-3-hydroxy-tetra-decanoyl-ACP => 12-methyl-trans-tetra-dec-2-enoyl-ACP + H2O  (cytosol)
   MetaNetX MNXR27651

49. 12mtmrs2eACP[c][e]:nad[c]P+ oxidoreductase (A-specific), EC 1.3.1.10
   12-methyl-trans-tetra-dec-2-enoyl-ACP + H+ + NADPH => 12-methyl-tetra-decanoyl-ACP + NADP+  (cytosol)
   Genes: g.26596.CDS.2825
   MetaNetX MNXR27652

50. 12-methyl-tetra-decanoyl-ACPmalonyl-[acyl-carrier-protein] C-acyltransferase (decarboxylating), EC 2.3.1.41
   12-methyl-tetra-decanoyl-ACP + H+ + Malonyl-[acyl-carrier protein] => 14-methyl-3-oxo-hexa-decanoyl-ACP + acyl carrier protein + CO2  (cytosol)
   Genes: (g.26596.CDS.1910 or g.26596.CDS.310 or g.26596.CDS.1422) and g.26596.CDS.1049
   MetaNetX MNXR47559

51. 14-methyl-3-oxo-hexa-decanoyl-ACPNADP+ oxidoreductase, EC 1.1.1.100
   14-methyl-3-oxo-hexa-decanoyl-ACP + H+ + NADPH <=> 14-methyl-3-hydroxy-hexa-decanoyl-ACP + NADP+  (cytosol)
   Genes: g.26596.CDS.155 or g.26596.CDS.1944 or g.26596.CDS.458
   MetaNetX MNXR27654

52. 14-methyl-3-hydroxy-hexa-decanoyl-ACP hydro-lyase, EC 4.2.1.59
   14-methyl-3-hydroxy-hexa-decanoyl-ACP => 14-methyl-trans-hexa-dec-2-enoyl-ACP + H2O  (cytosol)
   MetaNetX MNXR27655

53. 14mtpalm2eACP[c][e]:nad[c]P+ oxidoreductase (A-specific), EC 1.3.1.10
   14-methyl-trans-hexa-dec-2-enoyl-ACP + H+ + NADPH => 14-methyl-hexa-decanoyl-ACP + NADP+  (cytosol)
   Genes: g.26596.CDS.2825
   MetaNetX MNXR27656

54. 10mtundec2eACP[c][e]:nad[c]P+ oxidoreductase (A-specific), EC 1.3.1.10
   10-methyl-trans-undec-2-enoyl-ACP + H+ + NADPH => 10-methyl-undecanoyl-ACP + NADP+  (cytosol)
   Genes: g.26596.CDS.2825
   MetaNetX MNXR27698

55. 10-methyl-undecanoyl-ACPmalonyl-[acyl-carrier-protein] C-acyltransferase (decarboxylating), EC 2.3.1.41
   10-methyl-undecanoyl-ACP + H+ + Malonyl-[acyl-carrier protein] => 12-methyl-3-oxo-tridecanoyl-ACP + acyl carrier protein + CO2  (cytosol)
   Genes: g.26596.CDS.1049 and (g.26596.CDS.1910 or g.26596.CDS.1422 or g.26596.CDS.310)
   MetaNetX MNXR47572

56. 12-methyl-3-oxo-tridecanoyl-ACPNADP+ oxidoreductase, EC 1.1.1.100
   12-methyl-3-oxo-tridecanoyl-ACP + H+ + NADPH <=> 12-methyl-3-hydroxy-tridecanoyl-ACP + NADP+  (cytosol)
   Genes: g.26596.CDS.155 or g.26596.CDS.1944 or g.26596.CDS.458
   MetaNetX MNXR27700

57. enoyl-[acyl-carrier-protein] reductase (NADH) (n-C12:1), EC 1.3.1.9
   H+ + NADH + trans-3-cis-5-dodecenoyl-[acyl-carrier protein] => cis-dodec-5-enoyl-[acyl-carrier protein] (n-C12:1) + NAD+  (cytosol)

58. 3-oxoacyl-[acyl-carrier-protein] synthase (n-C14:1), EC 2.3.1.41
   cis-dodec-5-enoyl-[acyl-carrier protein] (n-C12:1) + H+ + Malonyl-[acyl-carrier protein] => 3-oxo-cis-myristol-7-eoyl-[acyl-carrier protein] + acyl carrier protein + CO2  (cytosol)

59. 12mttritec2eACP[c][e]:nad[c]P+ oxidoreductase (A-specific), EC 1.3.1.10
   12-methyl-trans-tridec-2-enoyl-ACP + H+ + NADPH => 12-methyl-tridecanoyl-ACP + NADP+  (cytosol)
   Genes: g.26596.CDS.2825
   MetaNetX MNXR27702

60. 12-methyl-tridecanoyl-ACPmalonyl-[acyl-carrier-protein] C-acyltransferase (decarboxylating), EC 2.3.1.41
   12-methyl-tridecanoyl-ACP + H+ + Malonyl-[acyl-carrier protein] => 14-methyl-3-oxo-pentadecanoyl-ACP + acyl carrier protein + CO2  (cytosol)
   Genes: (g.26596.CDS.1422 or g.26596.CDS.310 or g.26596.CDS.1910) and g.26596.CDS.1049
   MetaNetX MNXR47573

61. 14-methyl-3-oxo-pentadecanoyl-ACPNADP+ oxidoreductase, EC 1.1.1.100
   14-methyl-3-oxo-pentadecanoyl-ACP + H+ + NADPH <=> 14-methyl-3-hydroxy-pentadecanoyl-ACP + NADP+  (cytosol)
   Genes: g.26596.CDS.458 or g.26596.CDS.155 or g.26596.CDS.1944
   MetaNetX MNXR27704

62. 14mtpentdec2eACP[c][e]:nad[c]P+ oxidoreductase (A-specific), EC 1.3.1.10
   14-methyl-trans-pentadec-2-enoyl-ACP + H+ + NADPH => 14-methyl-pentadecanoyl-ACP + NADP+  (cytosol)
   Genes: g.26596.CDS.2825
   MetaNetX MNXR27706

63. 4mtpent2eACP[c][e]:nad[c]P+ oxidoreductase (A-specific), EC 1.3.1.10
   4-methyl-trans-pent-2-enoyl-ACP + H+ + NADPH => 4-methyl-pentanoyl-ACP + NADP+  (cytosol)
   Genes: g.26596.CDS.2825
   MetaNetX MNXR27686

64. 4-methyl-pentanoyl-ACPmalonyl-[acyl-carrier-protein] C-acyltransferase (decarboxylating), EC 2.3.1.41
   4-methyl-pentanoyl-ACP + H+ + Malonyl-[acyl-carrier protein] => 6-methyl-3-oxo-heptanoyl-ACP + acyl carrier protein + CO2  (cytosol)
   Genes: (g.26596.CDS.1910 or g.26596.CDS.310 or g.26596.CDS.1422) and g.26596.CDS.1049
   MetaNetX MNXR47569

65. 6-methyl-3-oxo-heptanoyl-ACPNADP+ oxidoreductase, EC 1.1.1.100
   6-methyl-3-oxo-heptanoyl-ACP + H+ + NADPH <=> 6-methyl-3-hydroxy-heptanoyl-ACP + NADP+  (cytosol)
   Genes: g.26596.CDS.155 or g.26596.CDS.1944 or g.26596.CDS.458
   MetaNetX MNXR27688

66. 6mthept2eACP[c][e]:nad[c]P+ oxidoreductase (A-specific), EC 1.3.1.10
   6-methyl-trans-hept-2-enoyl-ACP + H+ + NADPH => 6-methyl-heptanoyl-ACP + NADP+  (cytosol)
   Genes: g.26596.CDS.2825
   MetaNetX MNXR27690

67. 6-methyl-heptanoyl-ACPmalonyl-[acyl-carrier-protein] C-acyltransferase (decarboxylating), EC 2.3.1.41
   6-methyl-heptanoyl-ACP + H+ + Malonyl-[acyl-carrier protein] => 8-methyl-3-oxo-nonanoyl-ACP + acyl carrier protein + CO2  (cytosol)
   Genes: (g.26596.CDS.1910 or g.26596.CDS.1422 or g.26596.CDS.310) and g.26596.CDS.1049
   MetaNetX MNXR47570

68. 8-methyl-3-oxo-nonanoyl-ACPNADP+ oxidoreductase, EC 1.1.1.100
   8-methyl-3-oxo-nonanoyl-ACP + H+ + NADPH <=> 8-methyl-3-hydroxy-nonanoyl-ACP + NADP+  (cytosol)
   Genes: g.26596.CDS.458 or g.26596.CDS.155 or g.26596.CDS.1944
   MetaNetX MNXR27692

69. 8mtnon2eACP[c][e]:nad[c]P+ oxidoreductase (A-specific), EC 1.3.1.10
   8-methyl-trans-non-2-enoyl-ACP + H+ + NADPH => 8-methyl-nonanoyl-ACP + NADP+  (cytosol)
   Genes: g.26596.CDS.2825
   MetaNetX MNXR27694

70. 8-methyl-nonanoyl-ACPmalonyl-[acyl-carrier-protein] C-acyltransferase (decarboxylating), EC 2.3.1.41
   8-methyl-nonanoyl-ACP + H+ + Malonyl-[acyl-carrier protein] => 10-methyl-3-oxo-undecanoyl-ACP + acyl carrier protein + CO2  (cytosol)
   Genes: (g.26596.CDS.310 or g.26596.CDS.1422 or g.26596.CDS.1910) and g.26596.CDS.1049
   MetaNetX MNXR47571

71. 10-methyl-3-oxo-undecanoyl-ACPNADP+ oxidoreductase, EC 1.1.1.100
   10-methyl-3-oxo-undecanoyl-ACP + H+ + NADPH <=> 10-methyl-3-hydroxy-undecanoyl-ACP + NADP+  (cytosol)
   Genes: g.26596.CDS.458 or g.26596.CDS.155 or g.26596.CDS.1944
   MetaNetX MNXR27696

72. 3-hydroxyacyl-CoA dehydratase (3-hydroxyisobutyryl-CoA), EC 4.2.1.17
   2-Methylprop-2-enoyl-CoA + H2O => (S)-3-Hydroxyisobutyryl-CoA  (cytosol)
   Genes: g.26596.CDS.1870 or g.26596.CDS.647
   MetaNetX MNXR32870

73. 2-Methylprop-2-enoyl-CoA (2-Methylbut-2-enoyl-CoA), EC 4.2.1.17
   2-methylcrotonoyl-CoA(4-) + H2O <=> (2S,3S)-3-hydroxy-2-methylbutanoyl-CoA(4-)  (cytosol)
   Genes: g.26596.CDS.1870 or g.26596.CDS.647
   MetaNetX MNXR1873

74. 3-hydroxyacyl-CoA dehydrogenase (2-Methylacetoacetyl-CoA), EC 1.1.1.35
   (2S,3S)-3-hydroxy-2-methylbutanoyl-CoA(4-) + NAD+ <=> 2-methylacetoacetyl-CoA(4-) + H+ + NADH  (cytosol)
   Genes: (unknown gene and (g.26596.CDS.647 or g.26596.CDS.1870)) or (g.26596.CDS.647 or g.26596.CDS.1870)
   MetaNetX MNXR2909

75. fatty-acid--CoA ligase (tetradecanoate)
   ATP + CoA + tetradecanoate (n-C14:0) <=> AMP + Diphosphate + Tetradecanoyl-CoA (n-C14:0CoA)  (cytosol)
   Genes: g.26596.CDS.2203 or g.26596.CDS.566
   MetaNetX MNXR99145

76. C160 Fatty Acid Activation, EC 6.2.1.3
   ATP + CoA + Hexadecanoate (n-C16:0) => AMP + Palmitoyl-CoA (n-C16:0CoA) + Diphosphate  (cytosol)
   Genes: g.26596.CDS.2203 or g.26596.CDS.566

77. Fatty-Acid- Coenzyme A Ligase (Hexadecenoate)
   ATP + CoA + Hexadecenoate (n-C16:1) <=> AMP + Hexadecenoyl-CoA (n-C16:1CoA) + Diphosphate  (cytosol)
   Genes: g.26596.CDS.2203 or g.26596.CDS.566
   MetaNetX MNXR99156

78. C180 Fatty Acid Activation, EC 6.2.1.3
   ATP + CoA + octadecanoate (n-C18:0) => AMP + Diphosphate + Stearoyl-CoA (n-C18:0CoA)  (cytosol)
   Genes: g.26596.CDS.566 or g.26596.CDS.2203

79. C181 Fatty Acid Activation, EC 6.2.1.3
   ATP + CoA + octadecenoate (n-C18:1) => AMP + Octadecenoyl-CoA (n-C18:1CoA) + Diphosphate  (cytosol)
   Genes: g.26596.CDS.566 or g.26596.CDS.2203

80. fatty-acid--CoA ligase (ANTEISO15), EC 6.2.1.3
   ATP + CoA + Fatty acid (Anteiso-C15:0) <=> fa4coa,Anteiso-C15:0 CoA Anteisopentadecanoyl-CoA + AMP + Diphosphate  (cytosol)
   Genes: g.26596.CDS.566 or g.26596.CDS.2203
   MetaNetX MNXR27602

81. fatty-acid--CoA ligase (ANTEISO17), EC 6.2.1.3
   ATP + CoA + Fatty acid (Anteiso-C17:0) <=> fa12coa,Anteiso-C17:0 CoA Anteisoheptadecanoyl-CoA + AMP + Diphosphate  (cytosol)
   Genes: g.26596.CDS.2203 or g.26596.CDS.566
   MetaNetX MNXR27605

82. fatty-acid--CoA ligase (ISO14), EC 6.2.1.3
   ATP + CoA + Fatty acid (Iso-C14:0) <=> AMP + fa1coa,Iso-C14:0 CoA Isotetradecanoyl-CoA + Diphosphate  (cytosol)
   Genes: g.26596.CDS.2203 or g.26596.CDS.566
   MetaNetX MNXR27601

83. fatty-acid--CoA ligase (ISO15), EC 6.2.1.3
   ATP + CoA + Fatty acid (Iso-C15:0) <=> AMP + fa3coa,Iso-C15:0 CoA Isopentadecanoyl-CoA + Diphosphate  (cytosol)
   Genes: g.26596.CDS.2203 or g.26596.CDS.566
   MetaNetX MNXR27603

84. fatty-acid--CoA ligase (ISO16), EC 6.2.1.3
   ATP + CoA + Fatty acid (iso-C16:0) <=> AMP + fa6coa,Iso-C16:0 CoA Isohexadecanoyl-CoA + Diphosphate  (cytosol)
   Genes: g.26596.CDS.566 or g.26596.CDS.2203
   MetaNetX MNXR27604

85. fatty-acid--CoA ligase (ISO17), EC 6.2.1.3
   ATP + CoA + Fatty acid (Iso-C17:0) <=> AMP + fa11coa, Iso-C17:0 CoA Isoheptadecanoyl-CoA + Diphosphate  (cytosol)
   Genes: g.26596.CDS.566 or g.26596.CDS.2203
   MetaNetX MNXR27606

86. 3-hydroxyacyl-CoA dehydrogenase (acetoacetyl-CoA), EC 1.1.1.35
   Acetoacetyl-CoA + H+ + NADH <=> (S)-3-hydroxybutanoyl-CoA(4-) + NAD+  (cytosol)
   Genes: (unknown gene and (g.26596.CDS.1870 or g.26596.CDS.647)) or (g.26596.CDS.647 or g.26596.CDS.1870)
   MetaNetX MNXR2899

87. 3-hydroxyacyl-CoA dehydratase (3-hydroxybutanoyl-CoA), EC 4.2.1.17
   (S)-3-hydroxybutanoyl-CoA(4-) <=> crotonoyl-CoA(4-) + H2O  (cytosol)
   Genes: g.26596.CDS.1870 or g.26596.CDS.647
   MetaNetX MNXR1863

88. 3-hydroxyacyl-CoA dehydrogenase (3-oxohexanoyl-CoA), EC 1.1.1.35
   3-Oxohexanoyl-CoA + H+ + NADH <=> (S)-3-Hydroxyhexanoyl-CoA + NAD+  (cytosol)
   Genes: ((g.26596.CDS.1870 or g.26596.CDS.647) and unknown gene) or (g.26596.CDS.647 or g.26596.CDS.1870)
   MetaNetX MNXR2901

89. 3-hydroxyacyl-CoA dehydrogenase (3-oxooctanoyl-CoA), EC 1.1.1.35
   3-Oxooctanoyl-CoA + H+ + NADH <=> (S)-3-Hydroxyoctanoyl-CoA + NAD+  (cytosol)
   Genes: ((g.26596.CDS.1870 or g.26596.CDS.647) and unknown gene) or (g.26596.CDS.1870 or g.26596.CDS.647)
   MetaNetX MNXR2902

90. 3-hydroxyacyl-CoA dehydratase (3-hydroxyoctanoyl-CoA), EC 4.2.1.17
   (S)-3-Hydroxyoctanoyl-CoA <=> H2O + trans-Oct-2-enoyl-CoA  (cytosol)
   Genes: g.26596.CDS.1870 or g.26596.CDS.647
   MetaNetX MNXR1867

91. acyl-CoA dehydrogenase (octanoyl-CoA), reversed, EC 1.3.8.7, 1.3.8.8
   H+ + NADH + trans-Oct-2-enoyl-CoA => NAD+ + Octanoyl-CoA (n-C8:0CoA)  (cytosol)
   Genes: g.26596.CDS.3392
   MetaNetX MNXR415

92. 3-hydroxyacyl-CoA dehydrogenase (3-oxodecanoyl-CoA), EC 1.1.1.35
   3-Oxodecanoyl-CoA + H+ + NADH <=> (S)-3-Hydroxydecanoyl-CoA + NAD+  (cytosol)
   Genes: (unknown gene and (g.26596.CDS.647 or g.26596.CDS.1870)) or (g.26596.CDS.1870 or g.26596.CDS.647)
   MetaNetX MNXR2903

93. 3-hydroxyacyl-CoA dehydratase (3-hydroxydecanoyl-CoA), EC 4.2.1.17
   (S)-3-Hydroxydecanoyl-CoA <=> trans-Dec-2-enoyl-CoA + H2O  (cytosol)
   Genes: g.26596.CDS.1870 or g.26596.CDS.647
   MetaNetX MNXR1868

94. acyl-CoA dehydrogenase (decanoyl-CoA), reversed, EC 1.3.8.7, 1.3.8.8
   trans-Dec-2-enoyl-CoA + H+ + NADH => Decanoyl-CoA (n-C10:0CoA) + NAD+  (cytosol)
   Genes: g.26596.CDS.3392
   MetaNetX MNXR417

95. 3-hydroxyacyl-CoA dehydrogenase (3-oxododecanoyl-CoA), EC 1.1.1.35
   3-Oxododecanoyl-CoA + H+ + NADH <=> (S)-3-Hydroxydodecanoyl-CoA + NAD+  (cytosol)
   Genes: (unknown gene and (g.26596.CDS.647 or g.26596.CDS.1870)) or (g.26596.CDS.647 or g.26596.CDS.1870)
   MetaNetX MNXR2904

96. 3-hydroxyacyl-CoA dehydratase (3-hydroxydodecanoyl-CoA), EC 4.2.1.17
   (S)-3-Hydroxydodecanoyl-CoA <=> trans-Dodec-2-enoyl-CoA + H2O  (cytosol)
   Genes: g.26596.CDS.1870 or g.26596.CDS.647
   MetaNetX MNXR1869

97. acyl-CoA dehydrogenase (dodecanoyl-CoA), reversed, EC 1.3.8.7, 1.3.8.8
   trans-Dodec-2-enoyl-CoA + H+ + NADH => Dodecanoyl-CoA (n-C12:0CoA) + NAD+  (cytosol)
   Genes: g.26596.CDS.3392
   MetaNetX MNXR419

98. 3-hydroxyacyl-CoA dehydrogenase (3-oxotetradecanoyl-CoA), EC 1.1.1.35
   3-Oxotetradecanoyl-CoA + H+ + NADH <=> (S)-3-Hydroxytetradecanoyl-CoA + NAD+  (cytosol)
   Genes: (unknown gene and (g.26596.CDS.647 or g.26596.CDS.1870)) or (g.26596.CDS.647 or g.26596.CDS.1870)
   MetaNetX MNXR2905

99. 3-hydroxyacyl-CoA dehydratase (3-hydroxytetradecanoyl-CoA), EC 4.2.1.17
   (S)-3-Hydroxytetradecanoyl-CoA <=> H2O + trans-Tetradec-2-enoyl-CoA  (cytosol)
   Genes: g.26596.CDS.1870 or g.26596.CDS.647
   MetaNetX MNXR1870

100. acyl-CoA dehydrogenase (tetradecanoyl-CoA), reversed, EC 1.3.8.7, 1.3.8.8
   H+ + NADH + trans-Tetradec-2-enoyl-CoA => NAD+ + Tetradecanoyl-CoA (n-C14:0CoA)  (cytosol)
   Genes: g.26596.CDS.3392
   MetaNetX MNXR421

101. 3-hydroxyacyl-CoA dehydrogenase (3-oxohexadecanoyl-CoA), EC 1.1.1.35
   3-oxopalmitoyl-CoA(4-) + H+ + NADH <=> (S)-3-Hydroxyhexadecanoyl-CoA + NAD+  (cytosol)
   Genes: ((g.26596.CDS.647 or g.26596.CDS.1870) and unknown gene) or (g.26596.CDS.1870 or g.26596.CDS.647)
   MetaNetX MNXR2906

102. 3-hydroxyacyl-CoA dehydratase (3-hydroxyhexadecanoyl-CoA), EC 4.2.1.17
   (S)-3-Hydroxyhexadecanoyl-CoA <=> H2O + trans-Hexadec-2-enoyl-CoA  (cytosol)
   Genes: g.26596.CDS.647 or g.26596.CDS.1870
   MetaNetX MNXR1871

103. acyl-CoA dehydrogenase (hexadecanoyl-CoA), irreversible, EC 1.3.8.7, 1.3.8.8
   H+ + trans-Hexadec-2-enoyl-CoA + NADH => NAD+ + Palmitoyl-CoA (n-C16:0CoA)  (cytosol)
   Genes: g.26596.CDS.3392
   MetaNetX MNXR423

104. 3-hydroxyadipyl-CoA dehydrogenase (NADH), EC 1.1.1.35
   (3S)-3-Hydroxyadipyl-CoA + NAD+ => H+ + NADH + 3-Oxoadipyl-CoA  (cytosol)
   Genes: (unknown gene and (g.26596.CDS.1870 or g.26596.CDS.647)) or (g.26596.CDS.1870 or g.26596.CDS.647)
   MetaNetX MNXR60328

105. beta-ketoacyl-ACP synthase, EC 2.3.1.41
   Acetyl-ACP + H+ + Malonyl-[acyl-carrier protein] => acyl carrier protein + Acetoacetyl-ACP + CO2  (cytosol)
   Genes: (g.26596.CDS.1049 and (g.26596.CDS.310 or g.26596.CDS.1422 or g.26596.CDS.1910)) or g.26596.CDS.1169
   MetaNetX MNXR83172

106. 3-oxoacyl-[acyl-carrier-protein] reductase (n-C4:0), EC 1.1.1.100
   Acetoacetyl-ACP + H+ + NADPH <=> (3R)-3-Hydroxyacyl-[acyl-carrier protein] + NADP+  (cytosol)
   Genes: g.26596.CDS.458 or g.26596.CDS.155 or g.26596.CDS.1944
   MetaNetX MNXR74285

107. 3-hydroxyacyl-[acyl-carrier-protein] dehydratase (n-C4:0), EC 4.2.1.59
   (3R)-3-Hydroxyacyl-[acyl-carrier protein] => But-2-enoyl-[acyl-carrier protein] + H2O  (cytosol)
   Genes: g.26596.CDS.1654
   MetaNetX MNXR71008

108. enoyl-[acyl-carrier-protein] reductase (NADPH) (n-C4:0), EC 1.3.1.10
   But-2-enoyl-[acyl-carrier protein] + H+ + NADPH => Butyryl-ACP (n-C4:0ACP) + NADP+  (cytosol)
   Genes: g.26596.CDS.2825
   MetaNetX MNXR1844

109. 3-oxoacyl-[acyl-carrier-protein] synthase (n-C6:0), EC 2.3.1.41
   Butyryl-ACP (n-C4:0ACP) + H+ + Malonyl-[acyl-carrier protein] => 3-Oxohexanoyl-[acyl-carrier protein] + acyl carrier protein + CO2  (cytosol)
   Genes: (g.26596.CDS.1049 and (g.26596.CDS.1910 or g.26596.CDS.1422 or g.26596.CDS.310)) or g.26596.CDS.1169
   MetaNetX MNXR81385

110. 3-oxoacyl-[acyl-carrier-protein] reductase (n-C6:0), EC 1.1.1.100
   3-Oxohexanoyl-[acyl-carrier protein] + H+ + NADPH <=> (R)-3-Hydroxyhexanoyl-[acyl-carrier protein] + NADP+  (cytosol)
   Genes: g.26596.CDS.458 or g.26596.CDS.1944 or g.26596.CDS.155
   MetaNetX MNXR68190

111. 3-hydroxyacyl-[acyl-carrier-protein] dehydratase (n-C6:0), EC 4.2.1.59
   (R)-3-Hydroxyhexanoyl-[acyl-carrier protein] => H2O + trans-Hex-2-enoyl-[acyl-carrier protein]  (cytosol)
   Genes: g.26596.CDS.1654
   MetaNetX MNXR68177

112. enoyl-[acyl-carrier-protein] reductase (NADPH) (n-C6:0), EC 1.3.1.10
   H+ + NADPH + trans-Hex-2-enoyl-[acyl-carrier protein] => Hexanoyl-ACP (n-C6:0ACP) + NADP+  (cytosol)
   Genes: g.26596.CDS.2825
   MetaNetX MNXR68781

113. 3-oxoacyl-[acyl-carrier-protein] synthase (n-C8:0), EC 2.3.1.41
   H+ + Hexanoyl-ACP (n-C6:0ACP) + Malonyl-[acyl-carrier protein] => 3-Oxooctanoyl-[acyl-carrier protein] + acyl carrier protein + CO2  (cytosol)
   Genes: (g.26596.CDS.1049 and (g.26596.CDS.1910 or g.26596.CDS.1422 or g.26596.CDS.310)) or g.26596.CDS.1169
   MetaNetX MNXR81386

114. 3-oxoacyl-[acyl-carrier-protein] reductase (n-C8:0), EC 1.1.1.100
   3-Oxooctanoyl-[acyl-carrier protein] + H+ + NADPH <=> (R)-3-Hydroxyoctanoyl-[acyl-carrier protein] + NADP+  (cytosol)
   Genes: g.26596.CDS.1944 or g.26596.CDS.155 or g.26596.CDS.458
   MetaNetX MNXR68191

115. 3-hydroxyacyl-[acyl-carrier-protein] dehydratase (n-C8:0), EC 4.2.1.59
   (R)-3-Hydroxyoctanoyl-[acyl-carrier protein] => H2O + trans-Oct-2-enoyl-[acyl-carrier protein]  (cytosol)
   Genes: g.26596.CDS.1654
   MetaNetX MNXR68178

116. enoyl-[acyl-carrier-protein] reductase (NADPH) (n-C8:0), EC 1.3.1.10
   H+ + NADPH + trans-Oct-2-enoyl-[acyl-carrier protein] => NADP+ + Octanoyl-ACP (n-C8:0ACP)  (cytosol)
   Genes: g.26596.CDS.2825
   MetaNetX MNXR68783

117. 3-oxoacyl-[acyl-carrier-protein] synthase (n-C10:0), EC 2.3.1.41
   H+ + Malonyl-[acyl-carrier protein] + Octanoyl-ACP (n-C8:0ACP) => 3-Oxodecanoyl-[acyl-carrier protein] + acyl carrier protein + CO2  (cytosol)
   Genes: ((g.26596.CDS.1910 or g.26596.CDS.1422 or g.26596.CDS.310) and g.26596.CDS.1049) or g.26596.CDS.1169
   MetaNetX MNXR81380

118. 3-oxoacyl-[acyl-carrier-protein] reductase (n-C10:0), EC 1.1.1.100
   3-Oxodecanoyl-[acyl-carrier protein] + H+ + NADPH <=> (R)-3-Hydroxydecanoyl-[acyl-carrier protein] + NADP+  (cytosol)
   Genes: g.26596.CDS.458 or g.26596.CDS.1944 or g.26596.CDS.155
   MetaNetX MNXR68183

119. 3-hydroxyacyl-[acyl-carrier-protein] dehydratase (n-C10:0), EC 4.2.1.59
   (R)-3-Hydroxydecanoyl-[acyl-carrier protein] => H2O + trans-Dec-2-enoyl-[acyl-carrier protein]  (cytosol)
   Genes: g.26596.CDS.1654 or g.26596.CDS.1654
   MetaNetX MNXR68167

120. enoyl-[acyl-carrier-protein] reductase (NADPH) (n-C10:0), EC 1.3.1.10
   H+ + NADPH + trans-Dec-2-enoyl-[acyl-carrier protein] => Decanoyl-ACP (n-C10:0ACP) + NADP+  (cytosol)
   Genes: g.26596.CDS.2825
   MetaNetX MNXR68769

121. 3-oxoacyl-[acyl-carrier-protein] synthase (n-C12:0), EC 2.3.1.41
   Decanoyl-ACP (n-C10:0ACP) + H+ + Malonyl-[acyl-carrier protein] => 3-Oxododecanoyl-[acyl-carrier protein] + acyl carrier protein + CO2  (cytosol)
   Genes: ((g.26596.CDS.1910 or g.26596.CDS.310 or g.26596.CDS.1422) and g.26596.CDS.1049) or g.26596.CDS.1169
   MetaNetX MNXR81381

122. 3-oxoacyl-[acyl-carrier-protein] reductase (n-C12:0), EC 1.1.1.100
   3-Oxododecanoyl-[acyl-carrier protein] + H+ + NADPH <=> (R)-3-Hydroxydodecanoyl-[acyl-carrier protein] + NADP+  (cytosol)
   Genes: g.26596.CDS.458 or g.26596.CDS.155 or g.26596.CDS.1944
   MetaNetX MNXR68184

123. 3-hydroxyacyl-[acyl-carrier-protein] dehydratase (n-C12:0), EC 4.2.1.59
   (R)-3-Hydroxydodecanoyl-[acyl-carrier protein] => H2O + trans-Dodec-2-enoyl-[acyl-carrier protein]  (cytosol)
   Genes: g.26596.CDS.1654 or g.26596.CDS.1654
   MetaNetX MNXR68168

124. enoyl-[acyl-carrier-protein] reductase (NADPH) (n-C12:0), EC 1.3.1.10
   H+ + NADPH + trans-Dodec-2-enoyl-[acyl-carrier protein] => Dodecanoyl-ACP (n-C12:0ACP) + NADP+  (cytosol)
   Genes: g.26596.CDS.2825
   MetaNetX MNXR68771

125. 3-oxoacyl-[acyl-carrier-protein] synthase (n-C14:0), EC 2.3.1.41
   Dodecanoyl-ACP (n-C12:0ACP) + H+ + Malonyl-[acyl-carrier protein] => 3-Oxotetradecanoyl-[acyl-carrier protein] + acyl carrier protein + CO2  (cytosol)
   Genes: ((g.26596.CDS.1910 or g.26596.CDS.310 or g.26596.CDS.1422) and g.26596.CDS.1049) or g.26596.CDS.1169
   MetaNetX MNXR81382

126. 3-oxoacyl-[acyl-carrier-protein] reductase (n-C14:0), EC 1.1.1.100
   3-Oxotetradecanoyl-[acyl-carrier protein] + H+ + NADPH <=> (R)-3-Hydroxytetradecanoyl-[acyl-carrier protein] + NADP+  (cytosol)
   Genes: g.26596.CDS.1944 or g.26596.CDS.155 or g.26596.CDS.458
   MetaNetX MNXR68185

127. 3-hydroxyacyl-[acyl-carrier-protein] dehydratase (n-C14:0), EC 4.2.1.59
   (R)-3-Hydroxytetradecanoyl-[acyl-carrier protein] => H2O + trans-Tetradec-2-enoyl-[acyl-carrier protein]  (cytosol)
   Genes: g.26596.CDS.1654
   MetaNetX MNXR68170

128. enoyl-[acyl-carrier-protein] reductase (NADPH) (n-C14:0), EC 1.3.1.10
   H+ + NADPH + trans-Tetradec-2-enoyl-[acyl-carrier protein] => Myristoyl-ACP (n-C14:0ACP) + NADP+  (cytosol)
   Genes: g.26596.CDS.2825
   MetaNetX MNXR68774

129. 3-oxoacyl-[acyl-carrier-protein] synthase (n-C16:0), EC 2.3.1.41
   H+ + Malonyl-[acyl-carrier protein] + Myristoyl-ACP (n-C14:0ACP) => 3-Oxohexadecanoyl-[acyl-carrier protein] + acyl carrier protein + CO2  (cytosol)
   Genes: ((g.26596.CDS.310 or g.26596.CDS.1422 or g.26596.CDS.1910) and g.26596.CDS.1049) or g.26596.CDS.1169
   MetaNetX MNXR81383

130. 3-oxoacyl-[acyl-carrier-protein] reductase (n-C16:0), EC 1.1.1.100
   3-Oxohexadecanoyl-[acyl-carrier protein] + H+ + NADPH <=> R-3-hydroxypalmitoyl-[acyl-carrier protein] + NADP+  (cytosol)
   Genes: g.26596.CDS.458 or g.26596.CDS.155 or g.26596.CDS.1944
   MetaNetX MNXR68186

131. 3-hydroxyacyl-[acyl-carrier-protein] dehydratase (n-C16:0), EC 4.2.1.59
   R-3-hydroxypalmitoyl-[acyl-carrier protein] => H2O + trans-Hexadec-2-enoyl-[acyl-carrier protein]  (cytosol)
   Genes: g.26596.CDS.1654
   MetaNetX MNXR68172

132. enoyl-[acyl-carrier-protein] reductase (NADPH) (n-C16:0), EC 1.3.1.10
   H+ + NADPH + trans-Hexadec-2-enoyl-[acyl-carrier protein] => NADP+ + Palmitoyl-ACP (n-C16:0ACP)  (cytosol)
   Genes: g.26596.CDS.2825
   MetaNetX MNXR74373

133. 3-oxoacyl-[acyl-carrier-protein] synthase (n-C18:0), EC 2.3.1.41
   H+ + Malonyl-[acyl-carrier protein] + Palmitoyl-ACP (n-C16:0ACP) => 3-Oxooctadecanoyl-[acyl-carrier protein] + acyl carrier protein + CO2  (cytosol)
   Genes: g.26596.CDS.1049 and (g.26596.CDS.310 or g.26596.CDS.1422 or g.26596.CDS.1910)
   MetaNetX MNXR79893

134. 3-oxoacyl-[acyl-carrier-protein] reductase (n-C18:0), EC 1.1.1.100
   3-Oxooctadecanoyl-[acyl-carrier protein] + H+ + NADPH <=> (R)-3-Hydroxyoctadecanoyl-[acyl-carrier protein] + NADP+  (cytosol)
   Genes: g.26596.CDS.155 or g.26596.CDS.1944 or g.26596.CDS.458
   MetaNetX MNXR27735

135. 3-hydroxyacyl-[acyl-carrier-protein] dehydratase (n-C18:0), EC 4.2.1.59
   (R)-3-Hydroxyoctadecanoyl-[acyl-carrier protein] => H2O + trans-octadec-2-enoyl-[acyl-carrier protein]  (cytosol)
   MetaNetX MNXR27736

136. enoyl-[acyl-carrier-protein] reductase (NADPH) (n-C18:0), EC 1.3.1.10
   H+ + NADPH + trans-octadec-2-enoyl-[acyl-carrier protein] => NADP+ + Octadecanoyl-ACP (n-C18:0ACP)  (cytosol)
   Genes: g.26596.CDS.2825
   MetaNetX MNXR27737